Ascorbate and aldarate metabolism in Mycobacterium intracellulare (strain ATCC 13950 / DSM 43223 / JCM 6384 / NCTC 13025 / 3600)
Subsystem of Path2Models BMID000000142432, a genome-scale metabolic model of Mycobacterium intracellulare (strain ATCC 13950 / DSM 43223 / JCM 6384 / NCTC 13025 / 3600). It holds 1 reaction and 1 gene.
The model assigns no subsystems; reactions are grouped by the KEGG pathway of their KEGG reaction, so a group may be only a fragment of its pathway. Arrows are two-way because the pipeline did not curate directions.

- H2O + UDP-D-glucose(2-) + 2 NAD(+) <=> 3 H(+) + 2 NADH(2-) + UDP-alpha-D-glucuronate(3-) in the intracellular. UDP-glucose:NAD+ 6-oxidoreductase (EC 1.1.1.22), encoded by OCU_RS47835 [OCU_47050]. KEGG R00286.